Pathway: Metabolic pathways - Salmonella enterica subsp. enterica serovar Gallinarum/pullorum CDC1983-67 (part 9 of 10)
KEGG pathway sega01100
Organism: Salmonella enterica subsp. enterica serovar Gallinarum/pullorum CDC1983-67 (Prokaryotes > Bacteria > Enterobacteria > Salmonella)
The steps and any description are KEGG's general ones. This genome's genes are matched to them by orthology.

Further reactions:
O-Phospho-L-serine <=> L-Cysteine. O-Phospho-L-serine + Hydrogen sulfide <=> L-Cysteine + Orthophosphate (R07274, EC 2.5.1.47). Catalysed by cysteine synthase: cysK, SPUCDC_2492.
Thiamine <=> Thiamin monophosphate. ATP + Thiamine <=> ADP + Thiamin monophosphate (R02134, EC 2.7.1.89). Catalysed by thiamine kinase: SPUCDC_1009.
Thymine <=> Thymidine. Thymidine + Orthophosphate <=> Thymine + 2-Deoxy-D-ribose 1-phosphate (R01570, EC 2.4.2.2, 2.4.2.4). Catalysed by thymidine phosphorylase: deoA (SPUCDC_4545); purine/pyrimidine-nucleoside phosphorylase: SPUCDC_2566.
Thymidine <=> dTMP. ATP + Thymidine <=> ADP + dTMP (R01567, EC 2.7.1.21). Catalysed by thymidine kinase: tdk (SPUCDC_1564).
dTTP <=> dTMP. dTTP + H2O <=> dTMP + Diphosphate (R11323, EC 3.6.1.9, 3.6.1.-). Catalysed by nucleoside triphosphate diphosphatase: SPUCDC_2942; nucleoside triphosphate pyrophosphatase: SPUCDC_3367.
dTMP <=> Thymine. dTMP + H2O <=> Thymine + 2-Deoxy-D-ribose 1-phosphate (R12956, EC 3.2.2.10). Catalysed by pyrimidine/purine-5'-nucleotide nucleosidase: SPUCDC_2963.
Thymidine <=> dTMP. dTMP + H2O <=> Thymidine + Orthophosphate (R01569, EC 3.1.3.5, 3.1.3.89, 3.1.3.-). Catalysed by 5'-nucleotidase: nagD; 5'/3'-nucleotidase: surE; 5'-deoxynucleotidase: SPUCDC_0556; pyrimidine 5'-nucleotidase: SPUCDC_4535; 5'-nucleotidase / UDP-sugar diphosphatase: ushA.
7,8-Diaminononanoate <=> 8-Amino-7-(carboxyamino)nonanoate. 7,8-Diaminononanoate + CO2 <=> 8-Amino-7-(carboxyamino)nonanoate (R12933, EC 6.3.3.3). Catalysed by dethiobiotin synthetase: ynfK, bioD.
3-Hydroxypimeloyl-CoA <=> 3-Oxopimeloyl-CoA. 3-Hydroxypimeloyl-CoA + NAD+ <=> 3-Oxopimeloyl-CoA + NADH + H+ (R05305, EC 1.1.1.35). Catalysed by 3-hydroxyacyl-CoA dehydrogenase / enoyl-CoA hydratase / 3-hydroxybutyryl-CoA epimerase: yfcX; 3-hydroxyacyl-CoA dehydrogenase / enoyl-CoA hydratase / 3-hydroxybutyryl-CoA epimerase / enoyl-CoA isomerase: fadB.
3-Oxopimeloyl-CoA <=> Glutaryl-CoA. 3-Oxopimeloyl-CoA + CoA <=> Glutaryl-CoA + Acetyl-CoA (R05586, EC 2.3.1.16). Catalysed by acetyl-CoA acyltransferase: yfcY, fadA.
Biotin <=> Biotinyl-5'-AMP. ATP + Biotin <=> Diphosphate + Biotinyl-5'-AMP (R01074, EC 6.3.4.15). Catalysed by BirA family transcriptional regulator, biotin operon repressor / biotin---[acetyl-CoA-carboxylase] ligase: birA (SPUCDC_3429).
Biotinyl-5'-AMP <=> Holo-[carboxylase]. Biotinyl-5'-AMP + Apo-[carboxylase] <=> AMP + Holo-[carboxylase] (R05145, EC 6.3.4.15). Catalysed by BirA family transcriptional regulator, biotin operon repressor / biotin---[acetyl-CoA-carboxylase] ligase: birA.
Allantoate <=> (S)-Ureidoglycine. Allantoate + H2O <=> (S)-Ureidoglycine + Ammonia + CO2 (R02423, EC 3.5.3.9). Catalysed by allantoate deiminase: allC (SPUCDC_2419).
(S)-Ureidoglycine <=> (S)-Ureidoglycolate. (S)-Ureidoglycine + H2O <=> (S)-Ureidoglycolate + Ammonia (R05554, EC 3.5.3.26). Catalysed by (S)-ureidoglycine aminohydrolase: SPUCDC_2420.
(S)-Ureidoglycolate <=> Urea. (S)-Ureidoglycolate <=> Glyoxylate + Urea (R00776, EC 4.3.2.3). Catalysed by ureidoglycolate lyase: allA (SPUCDC_2430).
HCO3- <=> CO2. HCO3- + H+ <=> CO2 + H2O (R10092, EC 4.2.1.1). Catalysed by carbonic anhydrase: yadF (SPUCDC_0187).
Starch <=> Dextrin. Starch <=> Dextrin + Maltose (R02112, EC 3.2.1.1). Catalysed by alpha-amylase: amyA (SPUCDC_1836), malS (SPUCDC_3887).
Maltodextrin <=> Maltose. Maltodextrin + H2O <=> Maltose (R11262, EC 3.2.1.1). Catalysed by alpha-amylase: amyA, malS.
Maltose <=> D-Glucose. Maltose + H2O <=> 2 D-Glucose (R00028, EC 3.2.1.20). Catalysed by alpha-glucosidase: malZ.
Maltose <=> D-Glucose. Amylose + n D-Glucose <=> n Maltose (R05196, EC 2.4.1.25). Catalysed by 4-alpha-glucanotransferase: malQ.
Tetrahydrobiopterin <=> 7,8-Dihydrobiopterin. Tetrahydrobiopterin + NADP+ <=> 7,8-Dihydrobiopterin + NADPH + H+ (R11765, EC 1.5.1.3). Catalysed by dihydrofolate reductase: folA.
O-Acetyl-L-serine <=> S-Sulfo-L-cysteine. O-Acetyl-L-serine + Thiosulfate <=> S-Sulfo-L-cysteine + Acetate (R03132, EC 2.5.1.144). Catalysed by S-sulfo-L-cysteine synthase (O-acetyl-L-serine-dependent): cysM (SPUCDC_0440).
Naringenin <=> Naringenin 7-O-beta-D-glucoside. Naringenin 7-O-beta-D-glucoside + H2O <=> Naringenin + beta-D-Glucose (R13081, EC 3.2.1.21). Catalysed by beta-glucosidase: bglX.
N-Acetylneuraminate <=> N-Acetyl-D-mannosamine. N-Acetylneuraminate <=> N-Acetyl-D-mannosamine + Pyruvate (R01811, EC 4.1.3.3). Catalysed by N-acetylneuraminate lyase: nanA (SPUCDC_3335).
(S)-4-Hydroxymandelonitrile <=> Dhurrin. Dhurrin + H2O <=> (S)-4-Hydroxymandelonitrile + beta-D-Glucose (R10035, EC 3.2.1.21). Catalysed by beta-glucosidase: bglX.
Galactosylceramide <=> Sulfatide. Sulfatide + H2O <=> Galactosylceramide + Sulfate (R04856, EC 3.1.6.1). Catalysed by arylsulfatase: SPUCDC_0038, SPUCDC_3111.
Reduced FMN <=> Prenylated FMNH2. Dimethylallyl phosphate + Reduced FMN <=> Prenylated FMNH2 + Orthophosphate (R11225, EC 2.5.1.129). Catalysed by flavin prenyltransferase: ubiX, SPUCDC_2905.
2-Hydroxyhepta-2,4-dienedioate <=> 2,4-Dihydroxyhept-2-enedioate. 2-Hydroxyhepta-2,4-dienedioate + H2O <=> 2,4-Dihydroxyhept-2-enedioate (R06897, EC 4.2.1.-). Catalysed by 2-oxo-hept-3-ene-1,7-dioate hydratase: hpaH (SPUCDC_1938).
2-Oxohept-3-enedioate <=> 2,4-Dihydroxyhept-2-enedioate. 2-Oxohept-3-enedioate + H2O <=> 2,4-Dihydroxyhept-2-enedioate (R04132, EC 4.2.1.-). Catalysed by 2-oxo-hept-3-ene-1,7-dioate hydratase: hpaH.
L-Ribulose 5-phosphate <=> L-Ribulose. ATP + L-Ribulose <=> ADP + L-Ribulose 5-phosphate (R02439, EC 2.7.1.16). Catalysed by L-ribulokinase: araB.
S-(Hydroxymethyl)glutathione <=> S-Formylglutathione. S-(Hydroxymethyl)glutathione + NAD+ <=> S-Formylglutathione + NADH + H+ (R06983, EC 1.1.1.284). Catalysed by S-(hydroxymethyl)glutathione dehydrogenase / alcohol dehydrogenase: SPUCDC_1442.
S-Formylglutathione <=> Formate. S-Formylglutathione + H2O <=> Formate + Glutathione (R00527, EC 3.1.2.12). Catalysed by S-formylglutathione hydrolase: yeiG (SPUCDC_0695).
Molybdoenzyme molybdenum cofactor <=> Guanylyl molybdenum cofactor. Molybdoenzyme molybdenum cofactor + GTP <=> Guanylyl molybdenum cofactor + Diphosphate (R11581, EC 2.7.7.77). Catalysed by molybdenum cofactor guanylyltransferase: mobA (SPUCDC_3663).
5-Oxoproline <=> L-Glutamate. ATP + 5-Oxoproline + 2 H2O <=> ADP + Orthophosphate + L-Glutamate (R00251, EC 3.5.2.9). Catalysed by 5-oxoprolinase (ATP-hydrolysing) subunit A: SPUCDC_2233; 5-oxoprolinase (ATP-hydrolysing) subunit B: SPUCDC_2235; 5-oxoprolinase (ATP-hydrolysing) subunit C: SPUCDC_2234.
Propanoate <=> Propanoyl-CoA. ATP + Propanoate + CoA <=> AMP + Diphosphate + Propanoyl-CoA (R00925, EC 6.2.1.1, 6.2.1.17). Catalysed by acetyl-CoA synthetase: acs; propionyl-CoA synthetase: prpE (SPUCDC_2588).
Propanoate <=> Propanoyl phosphate. ATP + Propanoate <=> ADP + Propanoyl phosphate (R01353, EC 2.7.2.1, 2.7.2.15). Catalysed by acetate kinase: ackA; propionate kinase: tdcD (SPUCDC_3241); propionate kinase: pduW (SPUCDC_0843).
D-Tagatose 6-phosphate <=> D-Tagatose 1,6-bisphosphate. D-Tagatose 6-phosphate + ATP <=> D-Tagatose 1,6-bisphosphate + ADP (R03236, EC 2.7.1.11). Catalysed by 6-phosphofructokinase 1: pfkA; 6-phosphofructokinase 2: pfkB.
D-Tagatose 1,6-bisphosphate <=> D-Glyceraldehyde 3-phosphate. D-Tagatose 1,6-bisphosphate <=> Glycerone phosphate + D-Glyceraldehyde 3-phosphate (R01069, EC 4.1.2.40). Catalysed by tagatose 1,6-diphosphate aldolase GatY/KbaY: SPUCDC_3251; D-tagatose-1,6-bisphosphate aldolase subunit GatZ/KbaZ: SPUCDC_3252.
D-Tagatose 6-phosphate <=> D-Tagatose 1,6-bisphosphate. CTP + D-Tagatose 6-phosphate <=> CDP + D-Tagatose 1,6-bisphosphate (R03237, EC 2.7.1.11). Catalysed by 6-phosphofructokinase 1: pfkA; 6-phosphofructokinase 2: pfkB.
D-Tagatose 6-phosphate <=> D-Tagatose 1,6-bisphosphate. UTP + D-Tagatose 6-phosphate <=> UDP + D-Tagatose 1,6-bisphosphate (R03238, EC 2.7.1.11). Catalysed by 6-phosphofructokinase 1: pfkA; 6-phosphofructokinase 2: pfkB.
D-Tagatose 6-phosphate <=> D-Tagatose 1,6-bisphosphate. ITP + D-Tagatose 6-phosphate <=> IDP + D-Tagatose 1,6-bisphosphate (R03239, EC 2.7.1.11). Catalysed by 6-phosphofructokinase 1: pfkA; 6-phosphofructokinase 2: pfkB.
myo-Inositol 4-phosphate <=> myo-Inositol. myo-Inositol 4-phosphate + H2O <=> myo-Inositol + Orthophosphate (R01186, EC 3.1.3.25). Catalysed by myo-inositol-1(or 4)-monophosphatase: suhB.
Glycerone <=> Glycerol. Glycerol + NAD+ <=> Glycerone + NADH + H+ (R01034, EC 1.1.1.6). Catalysed by glycerol dehydrogenase: gldA (SPUCDC_3534), SPUCDC_4037.
4-Aminobutyraldehyde <=> 4-Aminobutanoate. 4-Aminobutyraldehyde + NAD+ + H2O <=> 4-Aminobutanoate + NADH + H+ (R02549, EC 1.2.1.19). Catalysed by aminobutyraldehyde dehydrogenase: ydcW.
Putrescine <=> N-Acetylputrescine. Acetyl-CoA + Putrescine <=> CoA + N-Acetylputrescine (R01154, EC 2.3.1.57). Catalysed by diamine N-acetyltransferase: speG (SPUCDC_1318).
Putrescine <=> 4-Aminobutyraldehyde. Putrescine + 2-Oxoglutarate <=> 4-Aminobutyraldehyde + L-Glutamate (R01155, EC 2.6.1.82). Catalysed by putrescine aminotransferase: oat.
3,4-Dihydroxymandelaldehyde <=> 3,4-Dihydroxyphenylethyleneglycol. 3,4-Dihydroxyphenylethyleneglycol + NAD+ <=> 3,4-Dihydroxymandelaldehyde + NADH + H+ (R04880, EC 1.1.1.1). Catalysed by alcohol dehydrogenase: SPUCDC_3609; S-(hydroxymethyl)glutathione dehydrogenase / alcohol dehydrogenase: SPUCDC_1442; acetaldehyde dehydrogenase / alcohol dehydrogenase: adhE; alcohol dehydrogenase, propanol-preferring: adhP.
Creatinine <=> N-Methylhydantoin. Creatinine + H2O <=> N-Methylhydantoin + Ammonia (R02922, EC 3.5.4.21). Catalysed by cytosine/creatinine deaminase: SPUCDC_3330.
L-Glutamate 5-semialdehyde <=> L-Glutamate. L-Glutamate 5-semialdehyde + NAD+ + H2O <=> L-Glutamate + NADH + H+ (R00245, EC 1.2.1.88). Catalysed by RHH-type transcriptional regulator, proline utilization regulon repressor / proline dehydrogenase / delta 1-pyrroline-5-carboxylate dehydrogenase: SPUCDC_1920.
3'-Phosphoadenylyl sulfate <=> Adenylyl sulfate. 3'-Phosphoadenylyl sulfate + H2O <=> Adenylyl sulfate + Orthophosphate (R00508, EC 3.1.3.7). Catalysed by 3'(2'), 5'-bisphosphate nucleotidase: cysQ (SPUCDC_4382).
Galactitol <=> Galactitol 1-phosphate. Galactitol + Protein N(pi)-phospho-L-histidine <=> Galactitol 1-phosphate + Protein histidine (R05570, EC 2.7.1.200). Catalysed by galactitol PTS system EIIA component: SPUCDC_1427, SPUCDC_3253; galactitol PTS system EIIB component: SPUCDC_1424, SPUCDC_3254; galactitol PTS system EIIC component: SPUCDC_1425, SPUCDC_3255.
Galactitol 1-phosphate <=> D-Tagatose 6-phosphate. Galactitol 1-phosphate + NAD+ <=> D-Tagatose 6-phosphate + NADH + H+ (R05571, EC 1.1.1.251). Catalysed by galactitol-1-phosphate 5-dehydrogenase: SPUCDC_3256.
D-Galactose <=> D-Tagatose (R13545, EC 5.3.1.4). Catalysed by L-arabinose isomerase: araA.
Raffinose <=> Sucrose. Raffinose + H2O <=> D-Galactose + Sucrose (R01103, EC 3.2.1.22). Catalysed by alpha-galactosidase: melA (SPUCDC_4276).
Melibiose <=> D-Glucose. Melibiose + H2O <=> D-Galactose + D-Glucose (R01101, EC 3.2.1.22). Catalysed by alpha-galactosidase: melA.
D-Gal alpha 1->6D-Gal alpha 1->6D-Glucose <=> D-Galactose. D-Gal alpha 1->6D-Gal alpha 1->6D-Glucose + H2O <=> D-Galactose + Melibiose (R05549, EC 3.2.1.22). Catalysed by alpha-galactosidase: melA.
Raffinose <=> Stachyose. Stachyose + H2O <=> Raffinose + D-Galactose (R03634, EC 3.2.1.22). Catalysed by alpha-galactosidase: melA.
sn-Glycerol 3-phosphate <=> Glycerone phosphate. sn-Glycerol 3-phosphate + NAD+ <=> Glycerone phosphate + NADH + H+ (R00842, EC 1.1.1.94). Catalysed by glycerol-3-phosphate dehydrogenase (NAD(P)+): gpsA (SPUCDC_3850).
sn-Glycerol 3-phosphate <=> Glycerone phosphate. sn-Glycerol 3-phosphate + NADP+ <=> Glycerone phosphate + NADPH + H+ (R00844, EC 1.1.1.94). Catalysed by glycerol-3-phosphate dehydrogenase (NAD(P)+): gpsA.
sn-Glycerol 3-phosphate <=> Glycerol. ATP + Glycerol <=> ADP + sn-Glycerol 3-phosphate (R00847, EC 2.7.1.30). Catalysed by glycerol kinase: glpK (SPUCDC_3563).
sn-Glycerol 3-phosphate <=> Glycerone phosphate. sn-Glycerol 3-phosphate + FAD <=> Glycerone phosphate + FADH2 (R00848, EC 1.1.5.3). Catalysed by glycerol-3-phosphate dehydrogenase: glpA (SPUCDC_0607), glpD (SPUCDC_4040); glycerol-3-phosphate dehydrogenase subunit B: glpB (SPUCDC_0606); glycerol-3-phosphate dehydrogenase subunit C: glpC (SPUCDC_0605).
sn-Glycerol 3-phosphate <=> 1-Acyl-sn-glycerol 3-phosphate. Acyl phosphate + sn-Glycerol 3-phosphate <=> 1-Acyl-sn-glycerol 3-phosphate + Orthophosphate (R12241, EC 2.3.1.275). Catalysed by acyl phosphate:glycerol-3-phosphate acyltransferase: SPUCDC_3206.
1-Organyl-2-lyso-sn-glycero-3-phosphocholine <=> 1-Radyl-2-acyl-sn-glycero-3-phosphocholine. 1-Radyl-2-acyl-sn-glycero-3-phosphocholine + H2O <=> 1-Organyl-2-lyso-sn-glycero-3-phosphocholine + Carboxylate (R07387, EC 3.1.1.4). Catalysed by phospholipase A1/A2: pldA.
1,2-Diacyl-sn-glycerol <=> Phosphatidate. ATP + 1,2-Diacyl-sn-glycerol <=> ADP + Phosphatidate (R02240, EC 2.7.1.107). Catalysed by diacylglycerol kinase (ATP): dgkA (SPUCDC_4212).
N-Acetyl-D-glucosamine 6-phosphate <=> D-Glucosamine 6-phosphate. N-Acetyl-D-glucosamine 6-phosphate + H2O <=> D-Glucosamine 6-phosphate + Acetate (R02059, EC 3.5.1.25). Catalysed by N-acetylglucosamine-6-phosphate deacetylase: nagA (SPUCDC_2268).
N-Acetyl-D-glucosamine 6-phosphate <=> N-Acetyl-D-mannosamine 6-phosphate (R02087, EC 5.1.3.9). Catalysed by N-acylglucosamine-6-phosphate 2-epimerase: SPUCDC_1914, nanE (SPUCDC_3333).
N-Acetyl-D-glucosamine 6-phosphate <=> N-Acetylmuramic acid 6-phosphate. (R)-Lactate + N-Acetyl-D-glucosamine 6-phosphate <=> N-Acetylmuramic acid 6-phosphate + H2O (R08555, EC 4.2.1.126). Catalysed by N-acetylmuramic acid 6-phosphate etherase: SPUCDC_0302.
Ethylene glycol <=> Glycolaldehyde. Ethylene glycol + NAD+ <=> Glycolaldehyde + NADH + H+ (R01781, EC 1.1.1.77). Catalysed by lactaldehyde reductase: fucO (SPUCDC_2968).
Lactosylceramide <=> Globotriaosylceramide. H2O + Globotriaosylceramide <=> D-Galactose + Lactosylceramide (R05961, EC 3.2.1.22). Catalysed by alpha-galactosidase: melA.
Ethanolamine <=> Acetaldehyde. Ethanolamine <=> Acetaldehyde + Ammonia (R00749, EC 4.3.1.7). Catalysed by ethanolamine ammonia-lyase large subunit: eutB (SPUCDC_0422); ethanolamine ammonia-lyase small subunit: eutC (SPUCDC_0423); ethanolamine utilization protein EutA: eutA (SPUCDC_0421).
CDP-diacylglycerol <=> Phosphatidylglycerophosphate. CDP-diacylglycerol + sn-Glycerol 3-phosphate <=> CMP + Phosphatidylglycerophosphate (R01801, EC 2.7.8.5). Catalysed by CDP-diacylglycerol---glycerol-3-phosphate 3-phosphatidyltransferase: pgsA (SPUCDC_1818).
Phosphatidylglycerophosphate <=> Phosphatidylglycerol. Phosphatidylglycerophosphate + H2O <=> Phosphatidylglycerol + Orthophosphate (R02029, EC 3.1.3.27). Catalysed by phosphatidylglycerophosphatase A: pgpA (SPUCDC_2533); phosphatidylglycerophosphatase B: pgpB (SPUCDC_1521).
Cardiolipin <=> Phosphatidylglycerol. 2 Phosphatidylglycerol <=> Cardiolipin + Glycerol (R07390, EC 2.7.8.-). Catalysed by cardiolipin synthase A/B: cls (SPUCDC_1553), ybhO (SPUCDC_2150).
Cardiolipin <=> Phosphatidylglycerol. Phosphatidylglycerol + Phosphatidylethanolamine <=> Cardiolipin + Ethanolamine (R11062, EC 2.7.8.-). Catalysed by cardiolipin synthase C: SPUCDC_0947.
D-Glucose 6-phosphate <=> D-Glucose. ATP + D-Glucose <=> ADP + D-Glucose 6-phosphate (R00299, EC 2.7.1.2). Catalysed by glucokinase: glk.
D-Glucose 6-phosphate <=> D-Fructose 6-phosphate (R00771, EC 5.3.1.9). Catalysed by glucose-6-phosphate isomerase: pgi.
D-Ornithine <=> Putrescine. D-Ornithine <=> Putrescine + CO2 (R12304, EC 4.1.1.116). Catalysed by D-ornithine/D-lysine decarboxylase: SPUCDC_0525.
Glutathione <=> Cys-Gly. Glutathione + H2O <=> Cys-Gly + L-Glutamate (R00494, EC 3.4.19.13). Catalysed by gamma-glutamyltranspeptidase / glutathione hydrolase: ggt (SPUCDC_4014).
Cys-Gly <=> Glycine + L-Cysteine. Cys-Gly + H2O <=> L-Cysteine + Glycine (R00899, EC 3.4.11.1, 3.4.11.2, 3.4.11.23, 3.4.13.-). Catalysed by leucyl aminopeptidase: pepA (SPUCDC_4440); aminopeptidase N: pepN (SPUCDC_1984); dipeptidase D: pepD (SPUCDC_2643); PepB aminopeptidase: pepB (SPUCDC_0340).
Glutathione <=> (5-L-Glutamyl)-L-amino acid. Glutathione + L-Amino acid <=> Cys-Gly + (5-L-Glutamyl)-L-amino acid (R01262, EC 2.3.2.2). Catalysed by gamma-glutamyltranspeptidase / glutathione hydrolase: ggt.
Glutathione <=> R-S-Glutathione. RX + Glutathione <=> Halide + R-S-Glutathione (R03522, EC 2.5.1.18). Catalysed by glutathione S-transferase: yfcF (SPUCDC_0538), gst (SPUCDC_1266), yliJ (SPUCDC_2092), SPUCDC_4245.
R-S-Glutathione <=> R-S-Cysteinylglycine. R-S-Glutathione + H2O <=> R-S-Cysteinylglycine + L-Glutamate (R03916, EC 2.3.2.2). Catalysed by gamma-glutamyltranspeptidase / glutathione hydrolase: ggt.
R-S-Cysteinylglycine <=> S-Substituted L-cysteine. R-S-Cysteinylglycine + H2O <=> S-Substituted L-cysteine + Glycine (R04951, EC 3.4.11.1, 3.4.11.2, 3.4.11.23, 3.4.13.-). Catalysed by leucyl aminopeptidase: pepA; aminopeptidase N: pepN; dipeptidase D: pepD; PepB aminopeptidase: pepB.
Glutathione disulfide <=> Glutathione. 2 Glutathione + NADP+ <=> Glutathione disulfide + NADPH + H+ (R00115, EC 1.8.1.7). Catalysed by glutathione reductase (NADPH): gor (SPUCDC_3962).
Glutathione disulfide <=> Glutathione. Hydrogen peroxide + 2 Glutathione <=> Glutathione disulfide + 2 H2O (R00274, EC 1.11.1.9). Catalysed by glutathione peroxidase: btuE (SPUCDC_1157).
Tetrathionate <=> Thiosulfate. Tetrathionate + 2 e- <=> 2 Thiosulfate (R10150). Catalysed by tetrathionate reductase subunit A: ttrA (SPUCDC_1200); tetrathionate reductase subunit C: ttrC (SPUCDC_1201).
L-Fucose <=> L-Fuculose (R03163, EC 5.3.1.25, 5.3.1.3). Catalysed by L-fucose/D-arabinose isomerase: fucI (SPUCDC_2972).
L-Fuculose <=> L-Fuculose 1-phosphate. ATP + L-Fuculose <=> ADP + L-Fuculose 1-phosphate (R03241, EC 2.7.1.51). Catalysed by L-fuculokinase: fucK (SPUCDC_2973).
L-Fuculose 1-phosphate <=> Glycerone phosphate. L-Fuculose 1-phosphate <=> Glycerone phosphate + (S)-Lactaldehyde (R02262, EC 4.1.2.17). Catalysed by L-fuculose-phosphate aldolase: fucA.
(R,R)-Tartaric acid <=> Oxaloacetate. (R,R)-Tartaric acid <=> Oxaloacetate + H2O (R00339, EC 4.2.1.32). Catalysed by L(+)-tartrate dehydratase alpha subunit: SPUCDC_3351; L(+)-tartrate dehydratase beta subunit: SPUCDC_3350.
4-Hydroxy-2-oxoglutarate <=> Glyoxylate. 4-Hydroxy-2-oxoglutarate <=> Pyruvate + Glyoxylate (R00470, EC 4.1.3.42). Catalysed by 2-dehydro-3-deoxyphosphogluconate aldolase / (4S)-4-hydroxy-2-oxoglutarate aldolase: eda.
L-Asparagine <=> L-Aspartate. ATP + L-Aspartate + Ammonia <=> AMP + Diphosphate + L-Asparagine (R00483, EC 6.3.1.1). Catalysed by aspartate--ammonia ligase: asnA (SPUCDC_3676).
L-Asparagine <=> L-Aspartate. L-Asparagine + H2O <=> L-Aspartate + Ammonia (R00485, EC 3.5.1.1). Catalysed by L-asparaginase: ansA (SPUCDC_1108), ansB (SPUCDC_3094), SPUCDC_3961; L-asparaginase / beta-aspartyl-peptidase: ybiK (SPUCDC_2110).
L-Asparagine <=> L-Aspartate. ATP + L-Aspartate + L-Glutamine + H2O <=> AMP + Diphosphate + L-Asparagine + L-Glutamate (R00578, EC 6.3.5.4). Catalysed by asparagine synthase (glutamine-hydrolysing): asnB (SPUCDC_2271).
ITP <=> IDP. ITP + H2O <=> IDP + Orthophosphate (R00719, EC 3.6.1.73). Catalysed by inosine/xanthosine triphosphatase: SPUCDC_4558.
ITP <=> IMP. ITP + H2O <=> IMP + Diphosphate (R00720, EC 3.6.1.66). Catalysed by XTP/dITP diphosphohydrolase: SPUCDC_3091; nucleoside triphosphate diphosphatase: SPUCDC_2942.
ITP <=> IDP. ATP + IDP <=> ADP + ITP (R00722, EC 2.7.4.6). Catalysed by nucleoside-diphosphate kinase: ndk.
Ethanol <=> Acetaldehyde. Ethanol + NADP+ <=> Acetaldehyde + NADPH + H+ (R00746, EC 1.1.1.2). Catalysed by alcohol/geraniol dehydrogenase (NADP+): yjgB (SPUCDC_4448).
Ethanol <=> Acetaldehyde. Ethanol + NAD+ <=> Acetaldehyde + NADH + H+ (R00754, EC 1.1.1.1). Catalysed by alcohol dehydrogenase: SPUCDC_3609; S-(hydroxymethyl)glutathione dehydrogenase / alcohol dehydrogenase: SPUCDC_1442; alcohol dehydrogenase: eutG (SPUCDC_0419); acetaldehyde dehydrogenase / alcohol dehydrogenase: adhE; alcohol dehydrogenase, propanol-preferring: adhP.
D-Ribose <=> D-Ribose 5-phosphate. ATP + D-Ribose <=> ADP + D-Ribose 5-phosphate (R01051, EC 2.7.1.15). Catalysed by ribokinase: rbsK (SPUCDC_3668), SPUCDC_3760.
ADP-ribose <=> D-Ribose 5-phosphate. ADP-ribose + H2O <=> AMP + D-Ribose 5-phosphate (R01054, EC 3.6.1.13, 3.6.1.-). Catalysed by ADP-ribose diphosphatase: SPUCDC_3182; ADP compounds hydrolase: yrfE (SPUCDC_4073).
Butanal <=> Butanoyl-CoA. Butanal + CoA + NAD+ <=> Butanoyl-CoA + NADH + H+ (R01172, EC 1.2.1.10). Catalysed by acetaldehyde dehydrogenase / alcohol dehydrogenase: adhE.
2-Oxosuccinamate <=> Oxaloacetate. 2-Oxosuccinamate + H2O <=> Oxaloacetate + Ammonia (R00348, EC 3.5.1.3). Catalysed by omega-amidase: yafV.
Acyl-[acyl-carrier protein] <=> trans-2,3-Dehydroacyl-[acyl-carrier protein]. Acyl-[acyl-carrier protein] + NADP+ <=> trans-2,3-Dehydroacyl-[acyl-carrier protein] + NADPH + H+ (R01404, EC 1.3.1.10). Catalysed by enoyl-[acyl-carrier protein] reductase I: fabI.
5-Methylcytosine <=> Thymine. 5-Methylcytosine + H2O <=> Thymine + Ammonia (R01411, EC 3.5.4.1). Catalysed by cytosine/creatinine deaminase: SPUCDC_3330.
2-Dehydro-3-deoxy-D-xylonate <=> Pyruvate. 2-Dehydro-3-deoxy-D-xylonate <=> Pyruvate + Glycolaldehyde (R01782, EC 4.1.2.28). Catalysed by 2-dehydro-3-deoxy-D-pentonate aldolase: SPUCDC_4034.
D-Xylose <=> D-Xylulose (R01432, EC 5.3.1.5). Catalysed by xylose isomerase: xylA.
Cob(I)alamin <=> Cobamide coenzyme. ATP + Cob(I)alamin <=> Triphosphate + Cobamide coenzyme (R01492, EC 2.5.1.154, 2.5.1.17). Catalysed by ethanolamine utilization cobalamin adenosyltransferase: eutT (SPUCDC_0413); cob(I)alamin adenosyltransferase: btuR.
Deoxycytidine <=> dCMP. dCMP + H2O <=> Deoxycytidine + Orthophosphate (R01664, EC 3.1.3.5, 3.1.3.89, 3.1.3.-). Catalysed by 5'-nucleotidase: nagD; 5'/3'-nucleotidase: surE; 5'-deoxynucleotidase: SPUCDC_0556; pyrimidine 5'-nucleotidase: SPUCDC_4535; 5'-nucleotidase / UDP-sugar diphosphatase: ushA.
Butanoic acid <=> Butanoyl-CoA. Butanoyl-CoA + Acetate <=> Butanoic acid + Acetyl-CoA (R01179, EC 2.8.3.8). Catalysed by acetate CoA-transferase: ydiF.
Pyridoxal <=> Pyridoxamine. Pyridoxamine + H2O + Oxygen <=> Pyridoxal + Ammonia + Hydrogen peroxide (R01710, EC 1.4.3.5). Catalysed by pyridoxamine 5'-phosphate oxidase: pdxH.
Pyridoxal <=> Pyridoxine. Pyridoxine + Oxygen <=> Pyridoxal + Hydrogen peroxide (R01711, EC 1.4.3.5). Catalysed by pyridoxamine 5'-phosphate oxidase: pdxH.
(R)-S-Lactoylglutathione <=> (R)-Lactate. (R)-S-Lactoylglutathione + H2O <=> Glutathione + (R)-Lactate (R01736, EC 3.1.2.6). Catalysed by hydroxyacylglutathione hydrolase: SPUCDC_1996, gloB (SPUCDC_2707).
2-Keto-D-gluconic acid <=> D-Gluconic acid. D-Gluconic acid + NADP+ <=> 2-Keto-D-gluconic acid + NADPH + H+ (R01739, EC 1.1.1.215). Catalysed by glyoxylate/hydroxypyruvate/2-ketogluconate reductase: yiaE.
O-Acetyl-L-homoserine <=> L-Homoserine. Acetyl-CoA + L-Homoserine <=> CoA + O-Acetyl-L-homoserine (R01776, EC 2.3.1.31). Catalysed by homoserine O-succinyltransferase/O-acetyltransferase: metA.
Quinate <=> 3-Dehydroquinate. Quinate + NAD+ <=> 3-Dehydroquinate + NADH + H+ (R01872, EC 1.1.1.282). Catalysed by quinate/shikimate dehydrogenase: ydiB.
Glutathionylspermidine <=> Spermidine + Glutathione. ATP + Glutathione + Spermidine <=> ADP + Orthophosphate + Glutathionylspermidine (R01917, EC 6.3.1.8). Catalysed by glutathionylspermidine amidase/synthetase: gsp (SPUCDC_3131).
Glutathionylspermidine <=> Spermidine + Glutathione. Glutathionylspermidine + H2O <=> Glutathione + Spermidine (R01918, EC 3.5.1.78). Catalysed by glutathionylspermidine amidase/synthetase: gsp.
O-Acetyl-L-homoserine <=> L-Homocysteine. O-Acetyl-L-homoserine + Thiosulfate + Thioredoxin + H+ <=> L-Homocysteine + Sulfite + Thioredoxin disulfide + Acetate (R02026). Catalysed by cystathionine gamma-synthase: metB.
Mannitol <=> D-Mannitol 1-phosphate. D-Mannitol 1-phosphate + H2O <=> Mannitol + Orthophosphate (R02167, EC 3.1.3.22). Catalysed by mannitol-1-/sugar-/sorbitol-6-phosphatase: yfbT (SPUCDC_0554); mannitol-1-/sugar-/sorbitol-6-/2-deoxyglucose-6-phosphatase: yniC (SPUCDC_1139).
D-Mannitol 1-phosphate <=> D-Fructose 6-phosphate. D-Mannitol 1-phosphate + NAD+ <=> D-Fructose 6-phosphate + NADH + H+ (R00758, EC 1.1.1.17). Catalysed by mannitol-1-phosphate 5-dehydrogenase: mtlD (SPUCDC_3865).
Propane-1,2-diol <=> (S)-Lactaldehyde. Propane-1,2-diol + NAD+ <=> (S)-Lactaldehyde + NADH + H+ (R02257, EC 1.1.1.77). Catalysed by lactaldehyde reductase: fucO.
(S)-Lactaldehyde <=> Methylglyoxal. (S)-Lactaldehyde + NAD+ <=> Methylglyoxal + NADH + H+ (R10715, EC 1.1.1.6). Catalysed by glycerol dehydrogenase: gldA, SPUCDC_4037.
Arachidonate <=> Phosphatidylcholine. Phosphatidylcholine + H2O <=> 1-Acyl-sn-glycero-3-phosphocholine + Arachidonate (R01317, EC 3.1.1.4). Catalysed by phospholipase A1/A2: pldA.
Nicotinamide-beta-riboside <=> Nicotinamide. Nicotinamide-beta-riboside + Orthophosphate <=> Nicotinamide + alpha-D-Ribose 1-phosphate (R02294, EC 2.4.2.1). Catalysed by purine-nucleoside phosphorylase: xapA; purine-nucleoside phosphorylase: deoD.
Nicotinamide-beta-riboside <=> Nicotinamide D-ribonucleotide. Nicotinamide D-ribonucleotide + H2O <=> Nicotinamide-beta-riboside + Orthophosphate (R02323, EC 3.1.3.5). Catalysed by 5'-nucleotidase: nagD; 5'/3'-nucleotidase: surE; 5'-nucleotidase / UDP-sugar diphosphatase: ushA.
Nicotinamide D-ribonucleotide <=> NAD+. NAD+ + H2O <=> AMP + Nicotinamide D-ribonucleotide (R00103, EC 3.6.1.9). Catalysed by nucleoside triphosphate diphosphatase: SPUCDC_2942.
Nicotinamide D-ribonucleotide <=> NAD+. ATP + Nicotinamide D-ribonucleotide <=> Diphosphate + NAD+ (R00137, EC 2.7.7.1, 2.7.7.18). Catalysed by nicotinate-nucleotide adenylyltransferase: SPUCDC_2301; HTH-type transcriptional regulator, transcriptional repressor of NAD biosynthesis genes: nadR.
Nicotinamide D-ribonucleotide <=> Nicotinate D-ribonucleotide. Nicotinamide D-ribonucleotide + H2O <=> Nicotinate D-ribonucleotide + Ammonia (R02322, EC 3.5.1.42). Catalysed by nicotinamide-nucleotide amidase: SPUCDC_2810.
Nicotinamide-beta-riboside <=> Nicotinamide D-ribonucleotide. ATP + Nicotinamide-beta-riboside <=> ADP + Nicotinamide D-ribonucleotide (R02324, EC 2.7.1.22). Catalysed by HTH-type transcriptional regulator, transcriptional repressor of NAD biosynthesis genes: nadR.
